Inorganic Ion Transport and Metabolism in an organism or community that the file does not name
Subsystem of PS_utrecht_gapfilled_RCH2-sucrose (NJPBioInfoProjects/bf768_final_project_psimiae_database), a genome-scale metabolic model of an organism or community that the file does not name. It holds 8 reactions and 29 genes.
The model file names no subsystems; reactions are grouped by the subsystem or pathway that their identifiers have in BiGG, VMH, KEGG or MetaCyc, so a group may be only a fragment of its pathway.

reaction | equation | compartment | EC | gene rule | PMID
nitrite transport in via proton symport, reversible | H+ [extracellular space] + Nitrite [extracellular space] <=> H+ [cytosol] + Nitrite [cytosol] | several | - | PS417_15725 | -
phosphate-transporting ATPase | H2O [cytosol] + ATP [cytosol] + Phosphate [extracellular space] => ADP [cytosol] + 2 Phosphate [cytosol] + H+ [cytosol] | several | 3.6.3.27, 7.3.2.1 | PS417_13100 and PS417_26325 and PS417_14135 and PS417_06595 and PS417_17775 and PS417_24265 and PS417_17985 and PS417_17490 and PS417_12700 and PS417_27900 and PS417_04105 and PS417_07545 and PS417_27480 and PS417_20635 and PS417_19150 and PS417_04375 and PS417_19075 and PS417_16240 and PS417_08380 and PS417_16750 and PS417_16235 and PS417_14415 and PS417_02675 and PS417_08080 | -
enterobactin Fe(III) binding (spontaneous) | Enterobactin + fe3 => Fe-enterochlin | extracellular space | - | - | -
zinc transport via ABC system | H2O [cytosol] + Zn2+ [extracellular space] + ATP [cytosol] => Zn2+ [cytosol] + Phosphate [cytosol] + ADP [cytosol] + H+ [cytosol] | several | 3.A.1.15.-, 7.2.2.s | - | -
potassium transport out via proton antiport | H+ [cytosol] + K+ [extracellular space] => H+ [extracellular space] + K+ [cytosol] | several | 2.A.37.-.- | - | -
cobalt (Co+2) transport out via proton antiport (periplasm) | H+ [cytosol] + Co2+ [extracellular space] => H+ [extracellular space] + Co2+ [cytosol] | several | - | - | -
Mg2+-importing ATPase | H2O [cytosol] + ATP [cytosol] + Mg [extracellular space] => ADP [cytosol] + Phosphate [cytosol] + H+ [cytosol] + Mg [cytosol] | several | 3.6.3.2 | - | -
magnesium transport in/out via permease (no H+) | Mg [cytosol] <=> Mg [extracellular space] | several | 1.A.35.-.- | PS417_21630 and PS417_24640 and PS417_12650 and PS417_21205 | -